One subsystem of Path2Models BMID000000140275, a genome-scale metabolic model of Thiobacillus denitrificans (strain ATCC 25259): 2 reactions and 3 genes.
The model assigns no subsystems; reactions are grouped by the KEGG pathway of their KEGG reaction, so a group may be only a fragment of its pathway. Arrows are two-way because the pipeline did not curate directions.

1. L-Phenylalanine:2-oxoglutarate aminotransferase, EC 2.6.1.1, 2.6.1.24, 2.6.1.42, 2.6.1.5, 2.6.1.57, 2.6.1.58, 2.6.1.60, 2.6.1.7, 2.6.1.9
   2-oxoglutarate + L-phenylalanine <=> keto-phenylpyruvate + L-glutamate  (intracellular)
   Genes: Tbd_0952 or Tbd_1712 or Tbd_1569

2. L-phenylalanine:pyruvate aminotransferase, EC 2.6.1.58
   pyruvate + L-phenylalanine <=> keto-phenylpyruvate + L-alanine zwitterion  (intracellular)
   Genes: Tbd_0952 or Tbd_1569 or Tbd_1712

Genes: Tbd_0952, Tbd_1712, Tbd_1569

Subsystem: Tropane, piperidine and pyridine alkaloid biosynthesis